One subsystem of SRR9222089.asm1 (Gibbons-Lab/2021_microbiome_course_data), a genome-scale metabolic model of an organism or community that the file does not name: 9 reactions and 11 genes.
The model file names no subsystems; reactions are grouped by the subsystem or pathway that their identifiers have in BiGG, VMH, KEGG or MetaCyc, so a group may be only a fragment of its pathway.

- Glycine + H+ + Succinyl-CoA <=> 5-Amino-4-oxopentanoate + CO2 + CoA in the cytosol. ALAS, no gene assigned.
- Choline + NADP+ => Betaine aldehyde + H+ + NADPH in the cytosol. CHOLD3, encoded by k141_349_100.
- Betaine aldehyde + H2O + NAD+ => Glycine betaine + 2 H+ + NADH in the cytosol. Betaine-aldehyde dehydrogenase (EC 1.2.1.8), encoded by k141_578_84.
- Glycine + H+ + Lipoylprotein S2X => S Aminomethyldihydrolipoylprotein CH6NS2X + CO2 in the cytosol. Glycine-cleavage complex (EC 1.4.4.2), encoded by k141_513_28 or (k141_373_50 and k141_513_28) or (k141_349_107 and k141_433_127 and k141_513_28).
- 2-Oxobutanoate + CoA + NAD+ => CO2 + NADH + Propanoyl-CoA in the cytosol. 2-Oxobutanoate dehydrogenase, cytosolic, encoded by (k141_349_107 and k141_349_109) or (k141_349_109 and k141_349_149).
- L-Serine => 2-aminoprop-2-enoate + H2O + H+ in the cytosol. SERDA, encoded by k141_90_123.
- 2-aminoprop-2-enoate + H2O + H+ => Ammonium + Pyruvate in the cytosol. APDH, no gene assigned.
- L-Serine <=> D-Serine in the cytosol. Serine racemase (EC 5.1.1.10, 5.1.1.18), encoded by k141_72_21.
- L-Serine => H+ + Ammonia + Pyruvate in the cytosol. L-serine ammonia-lyase (EC 4.3.1.15, 4.3.1.17, 4.3.1.19), encoded by k141_543_25.

Subsystem: Glycine, serine and threonine metabolism